Transport, Inner Membrane in Prevotella corporis
Subsystem of Prevotella corporis MJR7716 (ModelSEED/AGORA2_models), a genome-scale metabolic model of Prevotella corporis. It holds 29 reactions.
The model file names no subsystems; reactions are grouped by the subsystem or pathway that their identifiers have in BiGG, VMH, KEGG or MetaCyc, so a group may be only a fragment of its pathway.

1. Adenosylcobalamin transport via ABC system, periplasmatic
   Adenosylcobalamin [periplasm] + ATP [cytoplasm] + H2O [cytoplasm] => Adenosylcobalamin [cytoplasm] + ADP [cytoplasm] + H+ [cytoplasm] + phosphate [cytoplasm]

2. L arginine transport in via proton symport, periplasmatic
   L-arginine [periplasm] + H+ [periplasm] => L-arginine [cytoplasm] + H+ [cytoplasm]

3. L-asparagine reversible transport via proton symport, periplasmatic
   L-asparagine [periplasm] + H+ [periplasm] <=> L-asparagine [cytoplasm] + H+ [cytoplasm]

4. Cob(1)alamin transport via ABC system, periplasmatic, EC 3.6.3.33
   ATP [cytoplasm] + Cob(I)alamin [periplasm] + H2O [cytoplasm] => ADP [cytoplasm] + Cob(I)alamin [cytoplasm] + H+ [cytoplasm] + phosphate [cytoplasm]

5. CO2 Transporter via Diffusion, periplasmatic
   CO2 [periplasm] <=> CO2 [cytoplasm]

6. chromate transport out via proton antiport, periplasmatic
   chromate [cytoplasm] + H+ [periplasm] <=> chromate [periplasm] + H+ [cytoplasm]

7. deoxyguanosine transport in via proton symport, periplasmatic
   Deoxyguanosine [periplasm] + H+ [periplasm] => Deoxyguanosine [cytoplasm] + H+ [cytoplasm]

8. deoxyinosine transport in via proton symport, periplasmatic
   Deoxyinosine [periplasm] + H+ [periplasm] => Deoxyinosine [cytoplasm] + H+ [cytoplasm]

9. deoxyuridine transport in via proton symport, periplasmatic
   Deoxyuridine [periplasm] + H+ [periplasm] => Deoxyuridine [cytoplasm] + H+ [cytoplasm]

10. D-glucose transport via ABC system, periplasmatic, EC 3.6.3.17
   ATP [cytoplasm] + D-glucose [periplasm] + H2O [cytoplasm] => ADP [cytoplasm] + D-glucose [cytoplasm] + H+ [cytoplasm] + phosphate [cytoplasm]

11. Glycerol Transport via Channel, periplasmatic
   Glycerol [cytoplasm] <=> Glycerol [periplasm]

12. H2O Transport via Diffusion, periplasmatic
   H2O [periplasm] <=> H2O [cytoplasm]

13. L-histidine reversible transport via proton symport, periplasmatic
   H+ [periplasm] + L-histidine [periplasm] <=> H+ [cytoplasm] + L-histidine [cytoplasm]

14. L-isoleucine reversible transport via proton symport, periplasmatic
   H+ [periplasm] + L-isoleucine [periplasm] <=> H+ [cytoplasm] + L-isoleucine [cytoplasm]

15. Inosine Transport in via Proton Symport, Reversible, periplasmatic
   H+ [periplasm] + Inosine [periplasm] <=> H+ [cytoplasm] + Inosine [cytoplasm]

16. L-leucine reversible transport via proton symport, periplasmatic
   H+ [periplasm] + L-leucine [periplasm] <=> H+ [cytoplasm] + L-leucine [cytoplasm]

17. maltose transport via ABC system, periplasmatic, EC 3.6.3.19
   ATP [cytoplasm] + H2O [cytoplasm] + Maltose [periplasm] => ADP [cytoplasm] + H+ [cytoplasm] + Maltose [cytoplasm] + phosphate [cytoplasm]

18. manganese transport in via proton symport, periplasmatic
   H+ [periplasm] + Mn2+ [periplasm] => H+ [cytoplasm] + Mn2+ [cytoplasm]

19. L-phenylalanine reversible transport via proton symport, periplasmatic
   H+ [periplasm] + L-phenylalanine [periplasm] <=> H+ [cytoplasm] + L-phenylalanine [cytoplasm]

20. putrescine transport in via proton symport, periplasmatic
   H+ [periplasm] + Putrescine [periplasm] => H+ [cytoplasm] + Putrescine [cytoplasm]

21. L-serine reversible transport via proton symport, periplasmatic
   H+ [periplasm] + L-serine [periplasm] <=> H+ [cytoplasm] + L-serine [cytoplasm]

22. spermidine transport via ABC system, periplasmatic, EC 3.6.3.31
   ATP [cytoplasm] + H2O [cytoplasm] + Spermidine [periplasm] => ADP [cytoplasm] + H+ [cytoplasm] + phosphate [cytoplasm] + Spermidine [cytoplasm]

23. L-threonine reversible transport via proton symport, periplasmatic
   H+ [periplasm] + L-threonine [periplasm] <=> H+ [cytoplasm] + L-threonine [cytoplasm]

24. L-tryptophan reversible transport via proton symport, periplasmatic
   H+ [periplasm] + L-tryptophan [periplasm] <=> H+ [cytoplasm] + L-tryptophan [cytoplasm]

25. uracil transport in via proton symport, periplasmatic
   H+ [periplasm] + uracil [periplasm] => H+ [cytoplasm] + uracil [cytoplasm]

26. Urea Transport via Facilitate Diffusion, periplasmatic
   Urea [periplasm] <=> Urea [cytoplasm]

27. L-valine reversible transport via proton symport, periplasmatic
   H+ [periplasm] + L-valine [periplasm] <=> H+ [cytoplasm] + L-valine [cytoplasm]

28. xanthine transport in via proton symport, periplasmatic
   H+ [periplasm] + Xanthine [periplasm] => H+ [cytoplasm] + Xanthine [cytoplasm]

29. ZN2t4, periplasmatic
   H+ [periplasm] + potassium [periplasm] + Zinc [cytoplasm] <=> H+ [cytoplasm] + potassium [cytoplasm] + Zinc [periplasm]